Path2Models BMID000000141313: D-Alanine metabolism
Organism: Xanthomonas oryzae pv. oryzae (strain MAFF 311018)
2 reactions and 6 genes.
The model assigns no subsystems; reactions are grouped by the KEGG pathway of their KEGG reaction, so a group may be only a fragment of its pathway. Arrows are two-way because the pipeline did not curate directions.

1. D-alanine:D-alanine ligase (ADP-forming), EC 6.3.2.4
   H(+) + D-alanyl-D-alanine + ADP + phosphate ⇌ 2 D-alanine zwitterion + ATP  (intracellular)
   Genes: XOO_0324 or XOO_3602 or MetaCyc_GIX9_329_MONOMER or MetaCyc_GIX9_3659_MONOMER
   KEGG R01150

2. alanine racemase, EC 5.1.1.1
   D-alanine zwitterion ⇌ L-alanine zwitterion  (intracellular)
   Genes: XOO_0631 or MetaCyc_GIX9_644_MONOMER
   KEGG R00401